One subsystem of Model Exported from COBRA Toolbox (emilpaulitz/PCM), a genome-scale metabolic model of an organism or community that the file does not name: 18 reactions and 11 genes.

1. phytyl-diphosphate:homogentisate phytyltransferase (decarboxylating), EC 2.5.1.115
   [PR010401] Phytyl_diphosphate + Homogentisate -> CO2, carbon dioxide + Diphosphate, Pyrophosphate + 2-Methyl-6-phytylquinol  (chloroplast)
   Genes: At2g18950
   Rhea 37975, 37976; KEGG R07500; MetaNetX MNXR145202
   Note: Imported from aragem model, gpr from Uniprot

2. S-adenosyl-L-methionine:2-methyl-6-phytyl-1,4-benzoquinol C3-methyltransferase, EC 2.1.1.295
   S-Adenosylmethionine + 2-Methyl-6-phytylquinol <-> Adenosylhomocysteine + H+, proton + 2,3-Dimethyl-5-phytylquinol  (chloroplast)
   Genes: At3g63410
   Rhea 37979, 37980; KEGG R07501; MetaNetX MNXR198492

3. S-adenosyl-L-methionine:2-phytyl-1,4-naphthoquinol C-methyltransferase, EC 2.1.1.329
   S-Adenosylmethionine + Demethylphylloquinol <-> Adenosylhomocysteine + H+, proton + Phylloquinol  (chloroplast)
   Genes: At1g23360
   Rhea 40551, 40552; KEGG R04994; MetaNetX MNXR109275

4. chorismate hydroxymutase, EC 5.4.4.2
   2 H+, proton + Chorismate <-> Isochorismate  (chloroplast)
   Genes: At1g18870 or At1g74710
   Rhea 18985, 18986; KEGG R01717; MetaNetX MNXR100784

5. 2-succinyl-5-enolpyruvyl-6-hydroxy-3-cyclohexene-1-carboxylate synthase, EC 2.2.1.9
   alpha-Ketoglutarate, 2-Oxoglutarate + 2 H+, proton + Isochorismate -> CO2, carbon dioxide + 2-Succinyl-5-enolpyruvyl-6-hydroxy-3-cyclohexene-1-carboxylate  (chloroplast)
   Genes: At1g68890/At1g68900
   Rhea 25593, 25594; KEGG R08165; MetaNetX MNXR146404
   Note: Imported from aragem model, gpr from Uniprot

6. 2-succinyl-6-hydroxy-2,4-cyclohexadiene-1-carboxylate synthase, EC 4.2.99.20
   2-Succinyl-5-enolpyruvyl-6-hydroxy-3-cyclohexene-1-carboxylate -> Pyruvate + H+, proton + (1R,6R)-6-Hydroxy-2-succinylcyclohexa-2,4-diene-1-carboxylate  (chloroplast)
   Genes: At1g68890/At1g68900
   Rhea 25597, 25598; KEGG R08166; MetaNetX MNXR150168
   Note: Imported from aragem model, gpr from Uniprot

7. O-succinylbenzoate:CoA ligase (AMP-forming), EC 6.2.1.26
   Adenosine 5-triphosphate + CoA + 3 H+, proton + 2-Succinylbenzoate -> Diphosphate, Pyrophosphate + Adenosine 5-monophosphate + 2-Succinylbenzoyl-CoA  (chloroplast)
   Genes: At1g30520
   Rhea 17009, 17010; KEGG R04030; MetaNetX MNXR146487
   Note: Imported from aragem model, gpr from Uniprot

8. 4-(2-carboxyphenyl)-4-oxobutanoyl-CoA dehydratase (cyclizing), EC 4.1.3.36
   2-Succinylbenzoyl-CoA -> H2O, water + 1,4-Dihydroxy-2-naphthoyl-CoA  (chloroplast)
   Rhea 26562, 26563; KEGG R07263; MetaNetX MNXR110946
   Note: Evidence and GPR from Uniprot or BRENDA

9. NADPH:demethylphylloquinone oxidoreductase, EC 1.6.5.12
   NADPH + H+, proton + 2-Phytyl-1,4-naphthoquinone <-> NADP+ + Demethylphylloquinol  (chloroplast)
   Genes: At5g08740
   Rhea 47744, 47745; KEGG R11061; MetaNetX MNXR114364

10. S-adenosyl-L-methionine:6-geranylgeranyl-2-methylbenzene-1,4-diol C3-methyltransferase, EC 2.1.1.295
   S-Adenosylmethionine + 6-Geranylgeranyl-2-methylbenzene-1,4-diol <-> Adenosylhomocysteine + H+, proton + 6-Geranylgeranyl-2,3-dimethylbenzene-1,4-diol  (chloroplast)
   Genes: At3g63410
   Rhea 38007, 38008; KEGG R10710; MetaNetX MNXR114029

11. NADH:phylloquinone oxidoreductase, EC 1.6.5.2
   NADH + H+, proton + Phylloquinone -> NAD+ + Phylloquinol  (chloroplast)
   Rhea 74075, 74076; KEGG R03816; MetaNetX MNXR108448
   Note: Evidence and GPR from Uniprot or BRENDA

12. (1R,6R)-6-hydroxy-2-succinylcyclohexa-2,4-diene-1-carboxylate hydrolyase (2-succinylbenzoate-forming), EC 4.2.1.113
   (1R,6R)-6-Hydroxy-2-succinylcyclohexa-2,4-diene-1-carboxylate -> H2O, water + 2-Succinylbenzoate  (chloroplast)
   Genes: At1g68890/At1g68900
   Rhea 10196, 10197; KEGG R04031; MetaNetX MNXR148517
   Note: Imported from aragem model, gpr from Uniprot

13. gamma-tocopherol lyase (decyclizing), EC 5.5.1.24
   2,3-Dimethyl-5-phytylquinol <-> gamma-Tocopherol  (chloroplast)
   Genes: At4g32770
   Rhea 37983, 37984; KEGG R07502; MetaNetX MNXR146509

14. S-adenosyl-L-methionine:gamma-tocopherol 5-O-methyltransferase, EC 2.1.1.95
   S-Adenosylmethionine + gamma-Tocopherol -> Adenosylhomocysteine + H+, proton + alpha-Tocopherol  (chloroplast)
   Genes: At1g64970
   Rhea 24012, 24013; KEGG R07236; MetaNetX MNXR146572
   Note: Imported from aragem model, gpr from Uniprot

15. delta-tocopherol lyase (decyclizing), EC 5.5.1.24
   2-Methyl-6-phytylquinol <-> delta-Tocopherol  (chloroplast)
   Genes: At4g32770
   Rhea 37987, 37988; KEGG R07503; MetaNetX MNXR195590

16. S-adenosyl-L-methionine:delta-tocopherol 5-O-methyltransferase, EC 2.1.1.95
   S-Adenosylmethionine + delta-Tocopherol -> Adenosylhomocysteine + H+, proton + beta-Tocopherol  (chloroplast)
   Genes: At1g64970
   Rhea 37991, 37992; KEGG R07504; MetaNetX MNXR188926
   Note: Imported from aragem model, gpr from Uniprot

17. geranylgeranyl-diphosphate:homogentisate geranylgeranyltransferase, EC 2.5.1.116
   Geranylgeranyl_diphosphate + Homogentisate -> CO2, carbon dioxide + Diphosphate, Pyrophosphate + 6-Geranylgeranyl-2-methylbenzene-1,4-diol  (chloroplast)
   Rhea 38003, 38004; KEGG R10708; MetaNetX MNXR114027
   Note: Imported from aragem model, gpr from Uniprot

18. phytyl-diphosphate:2-carboxy-1,4-naphthoquinone phytyltransferase, EC 2.5.1.130
   [PR010401] Phytyl_diphosphate + 2-Carboxy-1,4-naphthoquinone -> CO2, carbon dioxide + Diphosphate, Pyrophosphate + 2-Phytyl-1,4-naphthoquinone  (chloroplast)
   Genes: At1g60600
   Rhea 47740, 47741; KEGG R12255; MetaNetX MNXR121957
   Note: Evidence and GPR from Uniprot or BRENDA

Genes: At1g64970, At2g18950, At3g63410, At4g32770, At1g23360, At1g18870, At1g74710, At1g68890/At1g68900, At1g30520, At5g08740, At1g60600

Subsystem: Ubiquinone and other terpenoid-quinone biosynthesis